Alanine, aspartate and glutamate metabolism in Campylobacter fetus subsp. fetus 82-40
Subsystem of 360106.6 (emmamglass/PATHGENN), a genome-scale metabolic model of Campylobacter fetus subsp. fetus 82-40. It holds 19 reactions and 23 genes.
The model file names no subsystems; reactions are grouped by the subsystem or pathway that their identifiers have in BiGG, VMH, KEGG or MetaCyc, so a group may be only a fragment of its pathway.
Identifiers like camz:CVIC12175_1620 are KEGG genes, often of other species, which seem to stand in for this genome's matching genes.

1. 2-Oxosuccinamate amidohydrolase (rxn24177_c), EC 3.5.1.-, 3.5.1.3
   2-Oxosuccinamate + H2O <-> NH3 + Oxaloacetate  (cytosol)
   Genes: camz:CVIC12175_1620

2. 2-oxoglutarate-glutamate aminotransferase (rxn30355_c), EC 2.6.1.1
   2-Oxoglutarate + L-Aspartate <-> L-Glutamate + Oxaloacetate  (cytosol)
   Genes: cff:CFF8240_0897

3. GOGAT (rxn27889_c), EC 1.4.1.13
   NADP + 2 L-Glutamate <-> 2-Oxoglutarate + NADPH + L-Glutamine + H+  (cytosol)
   Genes: rev:HUE57_11660 or bbay:A4V04_07485 or cff:CFF8240_1486 or cff:CFF8240_1487

4. Glutamate Dehydrogenase 2 (rxn27887_c), EC 1.4.1.3, 1.4.1.4
   H2O + NADP + L-Glutamate <-> NADPH + NH3 + 2-Oxoglutarate + H+  (cytosol)
   Genes: rev:HUE57_11660 or bbay:A4V04_07485 or cff:CFF8240_1486 or cff:CFF8240_1487 or cff:CFF8240_1557

5. 2-Oxoglutaramate amidohydrolase (rxn31885_c), EC 3.5.1.-, 3.5.1.111, 3.5.1.3
   2-Oxoglutaramate + H2O <-> NH3 + 2-Oxoglutarate  (cytosol)
   Genes: camz:CVIC12175_1620

6. L-Glutamate:NAD+ oxidoreductase (deaminating) (rxn19827_c), EC 1.4.1.2, 1.4.1.3, 1.4.1.4
   H2O + NAD + L-Glutamate <-> NADH + NH3 + 2-Oxoglutarate + H+  (cytosol)
   Genes: cff:CFF8240_1557

7. GLUN (rxn30680_c), EC 3.5.1.2, 3.5.1.38, 6.3.5.4
   H2O + L-Glutamine -> NH3 + L-Glutamate  (cytosol)
   Genes: haxi:HAALTHF_04080n or cff:CFF8240_0319 or cff:CFF8240_0647 or ctc:CTC_01706 or cff:CFF8240_0374

8. Glucosamine--Fructose-6-Phosphate Aminotransferase (Isomerizing) (rxn32371_c), EC 2.6.1.16
   L-Glutamine + D-fructose-6-phosphate <-> D-Glucosamine phosphate + L-Glutamate  (cytosol)
   Genes: cff:CFF8240_0586

9. Glutamate-Ammonia Ligase (rxn19836_c), EC 6.3.1.2
   ATP + NH3 + L-Glutamate -> ADP + Phosphate + L-Glutamine + H+  (cytosol)
   Genes: cff:CFF8240_1054

10. AS (rxn38046_c), EC 6.3.5.4
   L-Aspartate + H2O + ATP + L-Glutamine -> L-Asparagine + PPi + AMP + L-Glutamate + 2 H+  (cytosol)
   Genes: cff:CFF8240_1617 or cft:CFF04554_1613

11. (S)-1-Pyrroline-5-Carboxylate:Nadp+ Oxidoreductase (rxn33563_c), EC 1.5.1.12
   2 H2O + NADP + 1-Pyrroline-5-carboxylate <-> NADPH + L-Glutamate + H+  (cytosol)
   Genes: cff:CFF8240_1241

12. 1-Pyrroline-5-Carboxylate Dehydrogenase (rxn32901_c), EC 1.5.1.12
   2 H2O + NAD + 1-Pyrroline-5-carboxylate <-> NADH + L-Glutamate + H+  (cytosol)
   Genes: cff:CFF8240_1241

13. ASNN (rxn30618_c), EC 3.5.1.1, 3.5.1.38
   H2O + L-Asparagine -> NH3 + L-Aspartate  (cytosol)
   Genes: cff:CFF8240_1025

14. ARGSS (rxn27717_c), EC 6.3.4.5
   Citrulline + ATP + L-Aspartate -> L-Argininosuccinate + PPi + AMP + 2 H+  (cytosol)
   Genes: cff:CFF8240_0842

15. 2-(Nomega-L-arginino)succinate arginine-lyase (fumarate-forming) (rxn27716_c), EC 4.3.2.1
   L-Argininosuccinate <-> L-Arginine + Fumarate  (cytosol)
   Genes: cff:CFF8240_1295

16. L-Aspartate ammonia-lyase (rxn00347_c), EC 3.5.1.38, 4.3.1.1
   L-Aspartate <-> NH3 + Fumarate  (cytosol)
   Genes: cff:CFF8240_1643

17. Aspartate Racemase (rxn00348_c), EC 5.1.1.13
   L-Aspartate <-> D-Aspartate  (cytosol)
   Genes: cff:CFF8240_1412

18. Succinate-Semialdehyde Dehydrogenase (Nad(P)+) (rxn32195_c), EC 1.2.1.16, 1.2.1.79
   4-Oxobutanoate + H2O + NADP <-> NADPH + Succinate + 2 H+  (cytosol)
   Genes: cff:CFF8240_0917

19. Succinate-semialdehyde dehydrogenase (rxn31894_c), EC 1.2.1.16, 1.2.1.24
   H2O + NAD + 4-Oxobutanoate <-> NADH + Succinate + 2 H+  (cytosol)
   Genes: cff:CFF8240_0917